A KEGG organism pathway
Organism: Francisella tularensis subsp. tularensis TIGB03 (Prokaryotes > Bacteria > other Gammaproteobacteria > Francisella)
Projected from a reference pathway through KEGG orthologs, so not all of it need apply to this organism.

[Reaction sequence 1]
1. Phosphoenolpyruvate + D-Erythrose 4-phosphate => 2-Dehydro-3-deoxy-D-arabino-heptonate 7-phosphate. Phosphoenolpyruvate + D-Erythrose 4-phosphate + H2O <=> 2-Dehydro-3-deoxy-D-arabino-heptonate 7-phosphate + Orthophosphate (R01826, EC 2.5.1.54). Catalysed by 3-deoxy-7-phosphoheptulonate synthase: aroG (FTU_1002).
2. 2-Dehydro-3-deoxy-D-arabino-heptonate 7-phosphate => 3-Dehydroquinate. 2-Dehydro-3-deoxy-D-arabino-heptonate 7-phosphate <=> 3-Dehydroquinate + Orthophosphate (R03083, EC 4.2.3.4). Catalysed by 3-dehydroquinate synthase: aroB (FTU_1187).
3. 3-Dehydroquinate <=> 3-Dehydroshikimate. 3-Dehydroquinate <=> 3-Dehydroshikimate + H2O (R03084, EC 4.2.1.10). Catalysed by 3-dehydroquinate dehydratase II: aroD (FTU_0522).
4. 3-Dehydroshikimate <=> Shikimate. Shikimate + NADP+ <=> 3-Dehydroshikimate + NADPH + H+ (R02413, EC 1.1.1.25). Catalysed by shikimate dehydrogenase: aroE1 (FTU_0222).
5. Shikimate => Shikimate 3-phosphate. ATP + Shikimate <=> ADP + Shikimate 3-phosphate (R02412, EC 2.7.1.71). Catalysed by shikimate kinase: aroK (FTU_1188).
6. Shikimate 3-phosphate <=> 5-O-(1-Carboxyvinyl)-3-phosphoshikimate. Phosphoenolpyruvate + Shikimate 3-phosphate <=> Orthophosphate + 5-O-(1-Carboxyvinyl)-3-phosphoshikimate (R03460, EC 2.5.1.19). Catalysed by 3-phosphoshikimate 1-carboxyvinyltransferase: aroA (FTU_0632).
7. 5-O-(1-Carboxyvinyl)-3-phosphoshikimate => Chorismate. 5-O-(1-Carboxyvinyl)-3-phosphoshikimate <=> Chorismate + Orthophosphate (R01714, EC 4.2.3.5). Catalysed by chorismate synthase: aroC (FTU_0915).

[Reaction sequence 2 (genes listed for only part of it)]
1. Chorismate => Anthranilate. Chorismate + Ammonia <=> Anthranilate + Pyruvate + H2O (R00985, EC 4.1.3.27). Catalysed by anthranilate synthase component I: trpE (FTU_1799); anthranilate synthase component II: trpG2 (FTU_0984). Alternatively: Chorismate + L-Glutamine <=> Anthranilate + Pyruvate + L-Glutamate (R00986, EC 4.1.3.27). Catalysed by anthranilate synthase component I: trpE; anthranilate synthase component II: trpG2.
2. Anthranilate <=> N-(5-Phospho-D-ribosyl)anthranilate. Reaction R01073. No gene is listed for this step.
3. N-(5-Phospho-D-ribosyl)anthranilate <=> 1-(2-Carboxyphenylamino)-1-deoxy-D-ribulose 5-phosphate (R03509, EC 5.3.1.24). Catalysed by indole-3-glycerol phosphate synthase / phosphoribosylanthranilate isomerase: trpC (FTU_1792).
4. 1-(2-Carboxyphenylamino)-1-deoxy-D-ribulose 5-phosphate <=> Indoleglycerol phosphate. 1-(2-Carboxyphenylamino)-1-deoxy-D-ribulose 5-phosphate <=> Indoleglycerol phosphate + CO2 + H2O (R03508, EC 4.1.1.48). Catalysed by indole-3-glycerol phosphate synthase / phosphoribosylanthranilate isomerase: trpC.
5. Indoleglycerol phosphate <=> L-Tryptophan. L-Serine + Indoleglycerol phosphate <=> L-Tryptophan + D-Glyceraldehyde 3-phosphate + H2O (R02722, EC 4.2.1.20). Catalysed by tryptophan synthase alpha chain: trpA (FTU_1773); tryptophan synthase beta chain: trpB (FTU_1774).

[Reaction sequence 3]
1. Chorismate <=> Prephenate (R01715, EC 5.4.99.5). Catalysed by chorismate mutase: FTU_1655; chorismate mutase: aroQ (FTU_0872).
2. Prephenate => Phenylpyruvate. Prephenate <=> Phenylpyruvate + H2O + CO2 (R01373, EC 4.2.1.51). Catalysed by prephenate dehydratase: pheA (FTU_0620).
3. Phenylpyruvate <=> L-Phenylalanine. L-Phenylalanine + 2-Oxoglutarate <=> Phenylpyruvate + L-Glutamate (R00694, EC 2.6.1.1). Catalysed by aspartate aminotransferase: aspC1 (FTU_0923), aspC2 (FTU_1198).

[Further reactions]
3-(4-Hydroxyphenyl)pyruvate <=> L-Tyrosine. L-Tyrosine + 2-Oxoglutarate <=> 3-(4-Hydroxyphenyl)pyruvate + L-Glutamate (R00734, EC 2.6.1.1). Catalysed by aspartate aminotransferase: aspC1, aspC2.
L-Arogenate => L-Phenylalanine. L-Arogenate <=> L-Phenylalanine + H2O + CO2 (R00691, EC 4.2.1.51). Catalysed by prephenate dehydratase: pheA.
Indoleglycerol phosphate <=> Indole. Indoleglycerol phosphate <=> Indole + D-Glyceraldehyde 3-phosphate (R02340, EC 4.2.1.20). Catalysed by tryptophan synthase alpha chain: trpA; tryptophan synthase beta chain: trpB.
Indole => L-Tryptophan. L-Serine + Indole <=> L-Tryptophan + H2O (R00674, EC 4.2.1.20). Catalysed by tryptophan synthase alpha chain: trpA; tryptophan synthase beta chain: trpB.

Name of this pathway: Phenylalanine, tyrosine and tryptophan biosynthesis - Francisella tularensis subsp. tularensis TIGB03
KEGG pathway ftg00400
Class: Metabolism > Amino acid metabolism

[Modules complete in this genome]
Shikimate pathway, phosphoenolpyruvate + erythrose-4P => chorismate (M00022)
